Folate biosynthesis in Cellulophaga algicola (strain DSM 14237 / IC166 / ACAM 630)
Subsystem of Path2Models BMID000000141668, a genome-scale metabolic model of Cellulophaga algicola (strain DSM 14237 / IC166 / ACAM 630). It holds 27 reactions and 25 genes.
The model assigns no subsystems; reactions are grouped by the KEGG pathway of their KEGG reaction, so a group may be only a fragment of its pathway. Arrows are two-way because the pipeline did not curate directions.

reaction | equation | compartment | EC | gene rule | PMID
dihydrofolate:NAD+ oxidoreductase | H(+) + NADH(2-) + folate <=> dihydrofolate(2-) + NAD(+) | intracellular | 1.5.1.3 | Celal_2140 | -
5,6,7,8-tetrahydrofolate:NAD+ oxidoreductase | H(+) + NADH(2-) + dihydrofolate(2-) <=> (6S)-5,6,7,8-tetrahydrofolate + NAD(+) | intracellular | 1.5.1.3 | Celal_2140 | -
5,6,7,8-tetrahydrofolate:NAD+ oxidoreductase | 2 H(+) + 2 NADH(2-) + folate <=> (6S)-5,6,7,8-tetrahydrofolate + 2 NAD(+) | intracellular | 1.5.1.3 | Celal_2140 | -
5,6,7,8-tetrahydrofolate:NADP+ oxidoreductase | H(+) + dihydrofolate(2-) + NADPH <=> NADP(+) + (6S)-5,6,7,8-tetrahydrofolate | intracellular | 1.5.1.3 | Celal_2140 or MetaCyc_GHJ1_2171_MONOMER | -
dihydrofolate:NADP+ oxidoreductase | H(+) + NADPH + folate <=> dihydrofolate(2-) + NADP(+) | intracellular | 1.5.1.3 | Celal_2140 | -
7,8-dihydropteroate:L-glutamate ligase (ADP-forming) | H(+) + dihydrofolate(2-) + ADP + phosphate <=> ATP + L-glutamate + 7,8-dihydropteroate | intracellular | 6.3.2.12, 6.3.2.17 | Celal_0761 or MetaCyc_GHJ1_770_MONOMER | -
2-amino-4-hydroxy-6-hydroxymethyl-7,8-dihydropteridine-diphosphate:4-aminobenzoate 2-amino-4-hydroxydihydropteridine-6-methenyltransferase | 2-Amino-4-hydroxy-6-hydroxymethyl-7,8-dihydropteridine diphosphate + 4-aminobenzoate <=> diphosphate(3-) + 7,8-dihydropteroate | intracellular | 2.5.1.15 | Celal_0482 or MetaCyc_GHJ1_488_MONOMER | -
2-amino-4-hydroxy-6-hydroxymethyl-7,8-dihydropteridine:4-aminobenzoate 2-amino-4-hydroxydihydropteridine-6-methenyltransferase | H2O + 7,8-dihydropteroate <=> 4-aminobenzoate + 2-amino-6-(hydroxymethyl)-7,8-dihydropteridin-4-ol | intracellular | 2.5.1.15 | Celal_0482 | -
2-amino-4-hydroxy-6-(D-erythro-1,2,3-trihydroxypropyl)-7,8-dihydropteridine glycolaldehyde-lyase | 7,8-dihydroneopterin <=> glycolaldehyde + 2-amino-6-(hydroxymethyl)-7,8-dihydropteridin-4-ol | intracellular | 4.1.2.25 | Celal_1476 or MetaCyc_GHJ1_1499_MONOMER | -
ATP:2-amino-4-hydroxy-6-hydroxymethyl-7,8-dihydropteridine 6'-pyrophosphotransferase | H(+) + 2-Amino-4-hydroxy-6-hydroxymethyl-7,8-dihydropteridine diphosphate + AMP <=> ATP + 2-amino-6-(hydroxymethyl)-7,8-dihydropteridin-4-ol | intracellular | 2.7.6.3 | MetaCyc_GHJ1_3535_MONOMER | -
4-amino-4-deoxychorismate pyruvate-lyase | H(+) + pyruvate + 4-aminobenzoate <=> 4-amino-4-deoxychorismate(1-) | intracellular | 4.1.3.38 | MetaCyc_GHJ1_5_MONOMER | -
chorismate:L-glutamine aminotransferase | chorismate(2-) + L-glutamine zwitterion <=> 4-amino-4-deoxychorismate(1-) + L-glutamate | intracellular | 2.6.1.85 | Celal_3637 or MetaCyc_GHJ1_3695_MONOMER | -
Tetrahydrofolyl-[Glu](n):L-glutamate gamma-ligase (ADP-forming) | Tetrahydrofolyl-[Glu](n) + ATP + L-glutamate <=> Tetrahydrofolyl-[Glu](n) + ADP + phosphate | intracellular | 6.3.2.17 | Celal_0761 | -
Tetrahydrofolate:L-glutamate gamma-ligase (ADP-forming) | ATP + (6S)-5,6,7,8-tetrahydrofolate + L-glutamate <=> a tetrahydrofolate-glutamate + ADP + phosphate | intracellular | 6.3.2.17 | Celal_0761 | -
GTP 8,9-lyase (cyclic pyranopterin monophosphate-forming) | H2O + GTP <=> diphosphate(3-) + cyclic pyranopterin monophosphate hydrate | intracellular | 4.1.99.18 | Celal_2742 or Celal_2743 | -
R09395 | cyclic pyranopterin monophosphate hydrate + 2 a sulfur acceptor <=> Molybdopterin | intracellular | - | Celal_2741 or Celal_3549 | -
R04638 | H2O + 7,8-dihydroneopterin 3'-triphosphate(4-) <=> H(+) + diphosphate(3-) + 7,8-dihydroneopterin 3'-phosphate(2-) | intracellular | 3.6.1.-, 3.6.1.n4 | - | -
R04621 | phosphate + 7,8-dihydroneopterin <=> 7,8-dihydroneopterin 3'-phosphate(2-) + H2O | intracellular | 3.6.1.- | - | -
5,6,7,8-tetrahydrofolate:NADP+ oxidoreductase | 2 H(+) + 2 NADPH + folate <=> 2 NADP(+) + (6S)-5,6,7,8-tetrahydrofolate | intracellular | 1.5.1.3 | Celal_2140 | -
7-aminomethyl-7-carbaguanine:NADP+ oxidoreductase | 3 H(+) + 7-cyano-7-deazaguanine + 2 NADPH <=> 7-ammoniomethyl-7-deazaguanine + 2 NADP(+) | intracellular | 1.7.1.13 | - | -
GTP 8,9-hydrolase | H(+) + H2O + GTP <=> Formamidopyrimidine nucleoside triphosphate | intracellular | 3.5.4.16 | Celal_0501 or Celal_3478 | -
formamidopyrimidine nucleoside triphosphate amidohydrolase | H2O + Formamidopyrimidine nucleoside triphosphate <=> 2 H(+) + formate + triaminopyrimidine triphosphate | intracellular | 3.5.4.16 | Celal_0501 or Celal_3478 | -
2,5-Diaminopyrimidine nucleoside triphosphate mutase | H(+) + triaminopyrimidine triphosphate <=> 2,5-Diamino-6-(5'-triphosphoryl-3',4'-trihydroxy-2'-oxopentyl)- amino-4-oxopyrimidine | intracellular | 3.5.4.16 | Celal_0501 or Celal_3478 | -
2-Amino-4-hydroxy-6-(erythro-1,2,3-trihydroxypropyl) dihydropteridine triphosphate hydrolase | H(+) + H2O + 7,8-dihydroneopterin 3'-triphosphate(4-) <=> 2,5-Diamino-6-(5'-triphosphoryl-3',4'-trihydroxy-2'-oxopentyl)- amino-4-oxopyrimidine | intracellular | 3.5.4.16 | Celal_0501 or Celal_3478 | -
2-Amino-4-hydroxy-6-(erythro-1,2,3-trihydroxypropyl) dihydropteridine triphosphate phosphohydrolase (alkaline optimum) | 3 H2O + 7,8-dihydroneopterin 3'-triphosphate(4-) <=> 2 H(+) + 3 phosphate + 7,8-dihydroneopterin | intracellular | 3.1.3.1 | Celal_0297 or Celal_2757 or Celal_3777 | -
2-amino-4-hydroxy-6-(erythro-1,2,3-trihydroxypropyl) dihydropteridine triphosphate lyase | H(+) + triphosphate(4-) + 6-pyruvoyl-5,6,7,8-tetrahydropterin <=> H(+) + 7,8-dihydroneopterin 3'-triphosphate(4-) | intracellular | 4.2.3.12 | Celal_1308 or Celal_2392 or MetaCyc_GHJ1_1328_MONOMER or MetaCyc_GHJ1_2429_MONOMER | -
7,8-dihydroneopterin 3'-triphosphate acetaldehyde-lyase (6-carboxy-5,6,7,8-tetrahydropterin and triphosphate-forming) | H(+) + H2O + 7,8-dihydroneopterin 3'-triphosphate(4-) <=> 2 H(+) + 6-carboxy-5,6,7,8-tetrahydropterin + triphosphate(4-) + acetaldehyde | intracellular | 4.1.2.50 | Celal_1308 or Celal_2392 | -

Genes: Celal_2140, MetaCyc_GHJ1_2171_MONOMER, Celal_3637, MetaCyc_GHJ1_3695_MONOMER, Celal_0761, MetaCyc_GHJ1_770_MONOMER, Celal_0482, MetaCyc_GHJ1_488_MONOMER, Celal_1476, MetaCyc_GHJ1_1499_MONOMER, Celal_0501, Celal_3478, Celal_0297, Celal_2757, Celal_3777, Celal_1308, Celal_2392, MetaCyc_GHJ1_1328_MONOMER, MetaCyc_GHJ1_2429_MONOMER, Celal_2742, Celal_2743, Celal_2741, Celal_3549, MetaCyc_GHJ1_5_MONOMER, MetaCyc_GHJ1_3535_MONOMER